Benzoate degradation in Nocardiopsis alba (strain ATCC BAA-2165 / BE74)
Subsystem of Path2Models BMID000000142465, a genome-scale metabolic model of Nocardiopsis alba (strain ATCC BAA-2165 / BE74). It holds 5 reactions and 12 genes.
The model assigns no subsystems; reactions are grouped by the KEGG pathway of their KEGG reaction, so a group may be only a fragment of its pathway. Arrows are two-way because the pipeline did not curate directions.

1. (S)-3-Hydroxybutanoyl-CoA hydro-lyase (MNXR1863_i), EC 4.2.1.-, 4.2.1.116, 4.2.1.17, 4.2.1.55
   H2O + crotonoyl-CoA(4-) ⇌ (S)-3-hydroxybutanoyl-CoA(4-)  (intracellular)
   Genes: B005_2460 or B005_2746

2. (S)-3-Hydroxybutanoyl-CoA:NADP+ oxidoreductase (MNXR5688_i), EC 1.1.1.157, 1.1.1.35
   H(+) + acetoacetyl-CoA(4-) + NADPH ⇌ (S)-3-hydroxybutanoyl-CoA(4-) + NADP(+)  (intracellular)
   Genes: B005_0601 or B005_2040 or B005_3224 or B005_5187

3. Acetyl-CoA:acetyl-CoA C-acetyltransferase (MNXR341_i), EC 2.3.1.16, 2.3.1.9
   CoA + acetoacetyl-CoA(4-) ⇌ 2 acetyl-CoA(4-)  (intracellular)
   Genes: B005_1317 or B005_2871 or B005_3229

4. benzene,NADH:oxygene 1,2-oxidoreductase (MNXR7517_i), EC 1.14.12.3
   H(+) + NADH(2-) + benzene + dioxygen ⇌ cis-1,2-dihydrobenzene-1,2-diol + NAD(+)  (intracellular)
   Genes: B005_5504

5. 4-carboxymethylbut-3-en-4-olide enol-lactonohydrolase (MNXR4008_i), EC 3.1.1.24
   H2O + 5-oxo-4,5-dihydro-2-furylacetate ⇌ H(+) + 3-oxoadipate  (intracellular)
   Genes: B005_1742 or B005_4535

Genes: B005_2460, B005_2746, B005_1317, B005_2871, B005_3229, B005_5504, B005_0601, B005_2040, B005_3224, B005_5187, B005_1742, B005_4535